One subsystem of Model Exported from COBRA Toolbox (emilpaulitz/PCM), a genome-scale metabolic model of an organism or community that the file does not name: 21 reactions and 30 genes.

- Serine -> Ammonia + Pyruvate in the chloroplast. L-serine ammonia-lyase (EC 4.3.1.19, 4.3.1.17), encoded by ATAre_6_3G18780.
- Pyruvate + Serine + H+, proton <-> L-Alanine + Hydroxypyruvate in the chloroplast. L-serine:pyruvate aminotransferase (EC 2.6.1.51), encoded by Potri.001G253300 or Potri.009G047700. Evidence and GPR from Uniprot or BRENDA
- Nicotinamide adenine dinucleotide - reduced + Hydroxypyruvate -> Nicotinamide adenine dinucleotide + Glycerate in the chloroplast. D-glycerate:NAD+ 2-oxidoreductase (EC 1.1.1.26, 1.1.1.29, 1.1.1.81), no gene assigned. Imported from aragem model, gpr from Uniprot
- Nicotinamide adenine dinucleotide phosphate - reduced + Hydroxypyruvate -> Nicotinamide adenine dinucleotide phosphate + Glycerate in the chloroplast. D-glycerate:NADP+ 2-oxidoreductase (EC 1.1.1.79, 1.1.1.81), encoded by At1g17650. Imported from aragem model, gpr from Uniprot
- Adenosine 5-triphosphate + Aspartate -> Adenosine 5-diphosphate + Aspartyl-4-phosphate in the chloroplast. ATP:L-aspartate 4-phosphotransferase (EC 2.7.2.4), encoded by ATAre_6_1G37750 or ATAre_6_3G11070 or ATAre_6_4G27020 or ATAre_6_5G21100.
- Nicotinamide adenine dinucleotide phosphate + Orthophosphate + Aspartate 4-semialdehyde <-> Nicotinamide adenine dinucleotide phosphate - reduced + H+, proton + Aspartyl-4-phosphate in the chloroplast. L-Aspartate-4-semialdehyde:NADP+ oxidoreductase (phosphorylating) (EC 1.2.1.11), no gene assigned.
- Nicotinamide adenine dinucleotide + 3-Phosphoglycerate <-> Nicotinamide adenine dinucleotide - reduced + H+, proton + 3-Phosphohydroxypyruvate in the chloroplast. 3-Phospho-D-glycerate:NAD+ 2-oxidoreductase (EC 1.1.1.95), encoded by ATAre_6_1G26360 or ATAre_6_3G28580 or ATAre_6_4G41370.
- Nicotinamide adenine dinucleotide + Homoserine <-> Nicotinamide adenine dinucleotide - reduced + H+, proton + Aspartate 4-semialdehyde in the chloroplast. L-Homoserine:NAD+ oxidoreductase (EC 1.1.1.3), encoded by ATAre_6_1G37750 or ATAre_6_4G27020.
- Nicotinamide adenine dinucleotide phosphate + Homoserine <-> Nicotinamide adenine dinucleotide phosphate - reduced + H+, proton + Aspartate 4-semialdehyde in the chloroplast. L-homoserine:NADP+ oxidoreductase (EC 1.1.1.3), encoded by ATAre_6_1G37750 or ATAre_6_4G27020.
- H2O, water + Nicotinamide adenine dinucleotide + Betaine aldehyde <-> Nicotinamide adenine dinucleotide - reduced + 2 H+, proton + Betaine in the chloroplast. p-cumic alcohol:NAD+ oxidoreductase (EC 1.2.1.8), encoded by At1g74920. Imported from aragem model, gpr from Uniprot
- O2, oxygen + 2 H+, proton + 2 Reduced ferredoxin + Choline -> 2 H2O, water + 2 Oxidized ferredoxin + Betaine aldehyde in the chloroplast. choline,reduced-ferredoxin:oxygen oxidoreductase (EC 1.14.15.7), encoded by At4g29890. Imported from aragem model, gpr from Uniprot
- H2O, water + O-Phosphohomoserine -> Orthophosphate + L-Threonine in the chloroplast. O-phospho-L-homoserine phosphate-lyase (adding water;L-threonine-forming) (EC 4.2.3.1), encoded by ATAre_6_1G64560 or ATAre_6_4G36870.
- L-Threonine -> Ammonia + 2-Oxobutanoate in the chloroplast. L-threonine ammonia-lyase (2-oxobutanoate-forming) (EC 4.3.1.19), encoded by ATAre_6_3G18780.
- L-Threonine <-> Glycine + Acetaldehyde in the chloroplast. L-threonine acetaldehyde-lyase (glycine-forming) (EC 4.1.2.48, 4.1.2.5), encoded by Potri.013G046400 or Potri.019G018500. Evidence and GPR from Uniprot or BRENDA
- H2O, water + Nicotinamide adenine dinucleotide phosphate + Betaine aldehyde -> Nicotinamide adenine dinucleotide phosphate - reduced + 2 H+, proton + Betaine in the chloroplast. p-cumic alcohol:NADP+ oxidoreductase (EC 1.2.1.8), encoded by At1g74920. Imported from aragem model, gpr from Uniprot
- Serine + Homocysteine <-> H2O, water + Cystathionine in the chloroplast. L-serine hydro-lyase (adding homocysteine; L-cystathionine-forming) (EC 4.2.1.22), encoded by GRMZM2G569855_T02.CDS or GRMZM2G155323_T02.CDS or GRMZM2G082185_T01.CDS or GRMZM2G569855_T01.CDS or GRMZM2G155323_T01.CDS. Evidence and GPR from Uniprot or BRENDA
- alpha-Ketoglutarate, 2-Oxoglutarate + O-Phosphoserine <-> Glutamate + 3-Phosphohydroxypyruvate in the chloroplast. 3-Phosphoserine:2-oxoglutarate aminotransferase (EC 2.6.1.52), encoded by ATAre_6_2G17590 or ATAre_6_4G42760.
- 2-Phosphoglycerate <-> 3-Phosphoglycerate in the chloroplast. D-phosphoglycerate 2,3-phosphomutase (EC 5.4.2.11, 5.4.2.12), encoded by ATAre_6_1G30420 or ATAre_6_1G69540.
- Serine + Indoleglycerol phosphate -> H2O, water + L-Tryptophan + 2 H+, proton + Glyceraldehyde 3-phosphate in the chloroplast. L-serine hydro-lyase [adding 1-C-(indol-3-yl)glycerol 3-phosphate; L-tryptophan and glyceraldehyde-3-phosphate-forming] (EC 4.2.1.20), encoded by (ATAre_6_3G49780 and (ATAre_6_4G34090 or ATAre_6_5G53010)) or (ATAre_6_3G49780 and (ATAre_6_4G34090 or ATAre_6_5G53010)).
- Adenosine 5-triphosphate + Homoserine -> Adenosine 5-diphosphate + H+, proton + O-Phosphohomoserine in the chloroplast. H-Ser kinase (EC 2.7.1.39), encoded by ATAre_6_2G17270.
- Nicotinamide adenine dinucleotide + Choline -> Nicotinamide adenine dinucleotide - reduced + H+, proton + Betaine aldehyde in the chloroplast. choline dehydrogenase (EC 1.1.1.1), no gene assigned. Imported from aragem model, gpr from Uniprot

Genes: ATAre_6_3G18780, ATAre_6_1G37750, ATAre_6_3G11070, ATAre_6_4G27020, ATAre_6_5G21100, ATAre_6_1G64560, ATAre_6_4G36870, ATAre_6_1G26360, ATAre_6_3G28580, ATAre_6_4G41370, ATAre_6_1G30420, ATAre_6_1G69540, ATAre_6_3G49780, ATAre_6_4G34090, ATAre_6_5G53010, ATAre_6_2G17590, ATAre_6_4G42760, ATAre_6_2G17270, At1g74920, At1g17650, At4g29890, GRMZM2G569855_T02.CDS, GRMZM2G155323_T02.CDS, GRMZM2G082185_T01.CDS, GRMZM2G569855_T01.CDS, GRMZM2G155323_T01.CDS, Potri.001G253300, Potri.009G047700, Potri.013G046400, Potri.019G018500

Subsystem: Glycine, serine and threonine metabolism